One subsystem of Ecoli_core_model (mpgerstl/tEFMA), a genome-scale metabolic model of Escherichia coli str. K-12 substr. MG1655: 15 reactions and 18 genes.

- H + 2 Pyruvate → S 2 Acetolactate + CO2 in the cytoplasm. acetolactate synthase (EC 4.1.3.18), encoded by (ilvN [b3670] and ilvB [b3671]) or (ilvG [b3767] and ilvG [b3768] and ilvM [b3769]) or (ilvI [b0077] and ilvH [b0078]).
- S 2 Acetolactate + H + Nicotinamide-adenine-dinucleotide-phosphate-reduced → R 2 3 Dihydroxy 3 methylbutanoate + Nicotinamide-adenine-dinucleotide-phosphate in the cytoplasm. acetohydroxy acid isomeroreductase (EC 1.1.1.86), encoded by ilvC [b3774].
- R 2 3 Dihydroxy 3 methylbutanoate → 3 Methyl 2 oxobutanoate + H2O in the cytoplasm. dihydroxy acid dehydratase 2 3 dihydroxy 3 methylbutanoate (EC 4.2.1.9), encoded by ilvD [b3771].
- 2-Oxoglutarate + L_Valine ⇌ 3 Methyl 2 oxobutanoate + L-Glutamate in the cytoplasm. valine transaminase (EC 2.6.1.42), encoded by ilvE [b3770].
- 3 Methyl 2 oxobutanoate + Acetyl-CoA + H2O → 3 Carboxy 3 hydroxy 4 methylpentanoate + Coenzyme-A + H in the cytoplasm. 2 isopropylmalate synthase (EC 4.1.3.12), encoded by leuA [b0074].
- 2_Isopropylmaleate + H2O ⇌ 3 Carboxy 3 hydroxy 4 methylpentanoate in the cytoplasm. 2 isopropylmalate hydratase (EC 4.2.1.33), encoded by leuD [b0071] and leuC [b0072].
- 2-Oxoglutarate + L_Isoleucine ⇌ S 3 Methyl 2 oxopentanoate + L-Glutamate in the cytoplasm. isoleucine transaminase (EC 2.6.1.42), encoded by ilvE [b3770].
- 4 Methyl 2 oxopentanoate + L-Glutamate → 2-Oxoglutarate + L_Leucine in the cytoplasm. leucine transaminase irreversible (EC 2.6.1.42), encoded by ilvE [b3770] or tyrB [b4054].
- L_Threonine → 2_Oxobutanoate + Ammonium in the cytoplasm. L threonine deaminase (EC 4.3.1.19), encoded by tdcB [b3117] or sdaA [b1814] or sdaB [b2797] or ilvA [b3772].
- 2_Oxobutanoate + H + Pyruvate → S 2 Aceto 2 hydroxybutanoate + CO2 in the cytoplasm. 2 aceto 2 hydroxybutanoate synthase (EC 2.2.1.6), encoded by (ilvN [b3670] and ilvB [b3671]) or (ilvG [b3767] and ilvG [b3768] and ilvM [b3769]) or (ilvI [b0077] and ilvH [b0078]).
- S 2 Aceto 2 hydroxybutanoate + H + Nicotinamide-adenine-dinucleotide-phosphate-reduced → R 2 3 Dihydroxy 3 methylpentanoate + Nicotinamide-adenine-dinucleotide-phosphate in the cytoplasm. ketol acid reductoisomerase 2 Aceto 2 hydroxybutanoate (EC 1.1.1.86), encoded by ilvC [b3774].
- R 2 3 Dihydroxy 3 methylpentanoate → S 3 Methyl 2 oxopentanoate + H2O in the cytoplasm. Dihydroxy acid dehydratase 2 3 dihydroxy 3 methylpentanoate (EC 4.2.1.9), encoded by ilvD [b3771].
- 3 Carboxy 2 hydroxy 4 methylpentanoate + Nicotinamide-adenine-dinucleotide → 3 Carboxy 4 methyl 2 oxopentanoate + H + Nicotinamide-adenine-dinucleotide-reduced in the cytoplasm. 3 isopropylmalate dehydrogenase (EC 1.1.1.85), encoded by leuB [b0073].
- 3 Carboxy 4 methyl 2 oxopentanoate + H → 4 Methyl 2 oxopentanoate + CO2 in the cytoplasm. 2 Oxo 4 methyl 3 carboxypentanoate decarboxylation (EC 1.1.1.85), encoded by leuB [b0073].
- 3 Carboxy 2 hydroxy 4 methylpentanoate ⇌ 2_Isopropylmaleate + H2O in the cytoplasm. 3 isopropylmalate dehydratase (EC 4.2.1.33), encoded by leuD [b0071] and leuC [b0072].

Subsystem: Valine  Leucine  and Isoleucine Metabolism